One subsystem of 1610491.6 (emmamglass/ProbioticsAndWomensHealth), a genome-scale metabolic model of Lampropedia cohaerens: 3 reactions and 2 genes.
The model file names no subsystems; reactions are grouped by the subsystem or pathway that their identifiers have in BiGG, VMH, KEGG or MetaCyc, so a group may be only a fragment of its pathway.
The model names genes by KEGG entries, such as vap:Vapar_5200. These are probably homologs, not this organism's own genes.

1. Biotin:CoA ligase (AMP-forming), EC 6.2.1.11, 6.3.4.10, 6.3.4.11
   BIOT + ATP -> Biotinyl-5-AMP + PPi  (cytosol)
   Genes: vap:Vapar_5200

2. Biotinyl-5'-AMP:apo-[carboxylase] ligase (AMP-forming), EC 6.3.4.10, 6.3.4.11, 6.3.4.15
   Apo-[carboxylase] + Biotinyl-5-AMP <-> AMP + 2 H+ + Holo-[carboxylase]  (cytosol)
   Genes: vap:Vapar_5200

3. S-Adenosyl-L-Methionine:Malonyl-Coa O-Methyltransferase, EC 2.1.1.197
   S-Adenosyl-L-methionine + Malonyl-CoA <-> Malonyl-CoA methyl ester + S-Adenosyl-homocysteine  (cytosol)
   Genes: del:DelCs14_4904

Genes: vap:Vapar_5200, del:DelCs14_4904

Subsystem: Biotin metabolism